1323.0 (lanl/friendlyNets): Folate biosynthesis
Organism: Faecalicoccus pleomorphus
3 reactions and 3 genes.
The model file names no subsystems; reactions are grouped by the subsystem or pathway that their identifiers have in BiGG, VMH, KEGG or MetaCyc, so a group may be only a fragment of its pathway.

1. 2,5-Diaminopyrimidine nucleoside triphosphate mutase (rxn03421_c0), EC 3.5.4.16
   2,5-Diaminopyrimidine nucleoside triphosphate ⇌ 2,5-Diamino-6-(5'-triphosphoryl-3',4'-trihydroxy-2'-oxopentyl)- amino-4-oxopyrimidine  (cytosol)
   Genes: WP_117446526.1 or WP_117447203.1

2. 7,8-dihydropteroate:L-glutamate ligase (ADP-forming) (rxn01603_c0), EC 6.3.2.12, 6.3.2.17
   Dihydropteroate + ATP + L-Glutamate → ADP + Phosphate + H+ + Dihydrofolate  (cytosol)
   Genes: WP_117447117.1 and WP_117447117.1

3. Tetrahydrofolate:L-glutamate gamma-ligase (ADP-forming) (rxn00689_c0), EC 6.3.2.17
   ATP + L-Glutamate + Tetrahydrofolate → THF-L-glutamate + ADP + Phosphate + H+  (cytosol)
   Genes: WP_117447117.1

Genes: WP_117446526.1, WP_117447203.1, WP_117447117.1